One subsystem of Path2Models BMID000000141987, a genome-scale metabolic model of Acinetobacter calcoaceticus (strain PHEA-2): 2 reactions and 3 genes.
The model assigns no subsystems; reactions are grouped by the KEGG pathway of their KEGG reaction, so a group may be only a fragment of its pathway. Arrows are two-way because the pipeline did not curate directions.

1. R05440, EC 1.14.12.-
   H(+) + NADH(2-) + ethylbenzene + dioxygen ⇌ cis-1,2-dihydro-3-ethylcatechol + NAD(+)  (intracellular)
   Genes: ndoA [BDGL_000223] or BDGL_001694

2. R05506, EC 2.3.1.-, 2.3.1.16
   CoA + 3-oxo-3-phenylpropionyl-CoA ⇌ acetyl-CoA(4-) + benzoyl-CoA  (intracellular)
   Genes: MetaCyc_GH86_3276_MONOMER

Subsystem: Ethylbenzene degradation